Pathway: Metabolic pathways - Cupriavidus campinensis (part 7 of 9)
KEGG pathway ccam01100
Organism: Cupriavidus campinensis (Prokaryotes > Bacteria > Betaproteobacteria > Cupriavidus)
Genes are placed on KEGG's reference pathway by orthology. The organism may not use every step.

[Further reactions]
  D-Alanine <=> D-Alanyl-D-alanine. ATP + 2 D-Alanine <=> ADP + Orthophosphate + D-Alanyl-D-alanine (R01150, EC 6.3.2.4). Catalysed by D-alanine-D-alanine ligase: M5D45_14700.
  Pyruvate <=> D-Alanine. D-Amino acid + Pyruvate <=> 2-Oxo acid + D-Alanine (R01344, EC 2.6.1.21). Catalysed by D-alanine transaminase: M5D45_11000.
  Pyruvate <=> Mercaptopyruvate. Mercaptopyruvate + Thioredoxin <=> Hydrogen sulfide + Pyruvate + Thioredoxin disulfide (R03105, EC 2.8.1.2). Catalysed by thiosulfate/3-mercaptopyruvate sulfurtransferase: M5D45_12130.
  Pyruvate <=> Acetate. Pyruvate + Ubiquinone + H2O <=> Acetate + Ubiquinol + CO2 (R03145, EC 1.2.5.1). Catalysed by pyruvate dehydrogenase (quinone): poxB (M5D45_24190).
  3-Sulfinylpyruvate <=> 3-Sulfino-L-alanine. 3-Sulfino-L-alanine + 2-Oxoglutarate <=> 3-Sulfinylpyruvate + L-Glutamate (R02619, EC 2.6.1.1). Catalysed by aspartate aminotransferase: M5D45_20160.
  3-Sulfino-L-alanine <=> Sulfur dioxide. 3-Sulfino-L-alanine <=> L-Alanine + Sulfur dioxide (R00863, EC 4.1.1.12). Catalysed by aspartate 4-decarboxylase: M5D45_13465, M5D45_13595.
  L-Cysteine + [Enzyme]-cysteine <=> [Enzyme]-S-sulfanylcysteine. [Enzyme]-cysteine + L-Cysteine <=> [Enzyme]-S-sulfanylcysteine + L-Alanine (R07460, EC 2.8.1.7). Catalysed by cysteine desulfurase: M5D45_05080.
  3-Sulfino-L-alanine <=> Hypotaurine. 3-Sulfino-L-alanine <=> Hypotaurine + CO2 (R02466, EC 4.1.1.15). Catalysed by glutamate decarboxylase: M5D45_23760.
  Taurine <=> L-Cysteate. L-Cysteate <=> Taurine + CO2 (R01682, EC 4.1.1.15). Catalysed by glutamate decarboxylase: M5D45_23760.
  Sulfoacetaldehyde <=> Acetyl phosphate. Sulfoacetaldehyde + Orthophosphate <=> Acetyl phosphate + Sulfite (R05651, EC 2.3.3.15). Catalysed by sulfoacetaldehyde acetyltransferase: xsc (M5D45_24765).
  Mercaptopyruvate <=> L-Cysteine. L-Cysteine + 2-Oxoglutarate <=> Mercaptopyruvate + Glutamate (R00896, EC 2.6.1.1). Catalysed by aspartate aminotransferase: M5D45_20160.
  Phosphoenolpyruvate <=> Pyruvate. Nucleoside triphosphate + Pyruvate <=> NDP + Phosphoenolpyruvate (R02320, EC 2.7.1.40). Catalysed by pyruvate kinase: pyk.
  Oxaloacetate <=> L-Aspartate. L-Aspartate + H2O + Oxygen <=> Oxaloacetate + Ammonia + Hydrogen peroxide (R00357, EC 1.4.3.16). Catalysed by L-aspartate oxidase: nadB.
  2-Oxoglutarate <=> Succinyl-CoA. 2-Oxoglutarate + CoA + NAD+ <=> Succinyl-CoA + CO2 + NADH + H+ (R08549, EC 1.2.1.105). Catalysed by 2-oxoglutarate dehydrogenase E1 component: M5D45_09840; dihydrolipoyl dehydrogenase: lpdA, M5D45_25805; 2-oxoglutarate dehydrogenase E2 component (dihydrolipoamide succinyltransferase): odhB.
  D-Glutamate <=> D-Glutamine. D-Glutamine + H2O <=> D-Glutamate + Ammonia (R01579, EC 3.5.1.38). Catalysed by glutamin-(asparagin-)ase: M5D45_08370.
  (3S)-Citramalyl-CoA <=> (S)-2-Methylmalate. Succinyl-CoA + (S)-2-Methylmalate <=> Succinate + (3S)-Citramalyl-CoA (R03154, EC 2.8.3.22). Catalysed by itaconate CoA-transferase: M5D45_27435.
  trans,trans-Farnesyl diphosphate <=> Squalene. 2 trans,trans-Farnesyl diphosphate + NADPH + H+ <=> Squalene + 2 Diphosphate + NADP+ (R06223, EC 2.5.1.21). Catalysed by farnesyl-diphosphate farnesyltransferase: M5D45_28090.
  Succinate semialdehyde <=> 2,4-Dihydroxyhept-2-enedioate. Succinate semialdehyde + Pyruvate <=> 2,4-Dihydroxyhept-2-enedioate (R01647, EC 4.1.2.52). Catalysed by 4-hydroxy-2-oxoheptanedioate aldolase: M5D45_20020, hpaI (M5D45_20520).
  2-Methylpropanoyl-CoA <=> 2-Methylprop-2-enoyl-CoA. 2-Methylpropanoyl-CoA + Acceptor <=> 2-Methylprop-2-enoyl-CoA + Reduced acceptor (R02661, EC 1.3.8.1, 1.3.8.7). Catalysed by butyryl-CoA dehydrogenase: M5D45_00645; acyl-CoA dehydrogenase: M5D45_04800, M5D45_17860, M5D45_21315, M5D45_21320, M5D45_21845, M5D45_22555, M5D45_25715, M5D45_26250, M5D45_27145.
  2-Methylprop-2-enoyl-CoA <=> (S)-3-Hydroxyisobutyryl-CoA. 2-Methylprop-2-enoyl-CoA + H2O <=> (S)-3-Hydroxyisobutyryl-CoA (R04224, EC 4.2.1.17). Catalysed by enoyl-CoA hydratase: M5D45_14875.
  (S)-Methylmalonate semialdehyde <=> Propanoyl-CoA. (S)-Methylmalonate semialdehyde + CoA + NAD+ <=> Propanoyl-CoA + CO2 + NADH + H+ (R00935, EC 1.2.1.27). Catalysed by malonate-semialdehyde dehydrogenase (acetylating) / methylmalonate-semialdehyde dehydrogenase: M5D45_01175, mmsA.
  (S)-Methylmalonate semialdehyde <=> Methylmalonate. (S)-Methylmalonate semialdehyde + NAD+ + H2O <=> Methylmalonate + NADH + H+ (R03869, EC 1.2.1.3). Catalysed by aldehyde dehydrogenase (NAD+): M5D45_03370, M5D45_08400, M5D45_19970, M5D45_21355, M5D45_23300, M5D45_25280, M5D45_28010.
  (S)-Methylmalonate semialdehyde <=> L-3-Aminoisobutanoate. L-Alanine + (S)-Methylmalonate semialdehyde <=> Pyruvate + L-3-Aminoisobutanoate (R04187, EC 2.6.1.18). Catalysed by beta-alanine--pyruvate transaminase: M5D45_01170.
  2-Methylpropanoyl-CoA <=> [Dihydrolipoyllysine-residue (2-methylpropanoyl)transferase] S-(2-methylpropanoyl)dihydrolipoyllysine. 2-Methylpropanoyl-CoA + Enzyme N6-(dihydrolipoyl)lysine <=> CoA + [Dihydrolipoyllysine-residue (2-methylpropanoyl)transferase] S-(2-methylpropanoyl)dihydrolipoyllysine (R02662, EC 2.3.1.168). Catalysed by 2-oxoisovalerate dehydrogenase E2 component (dihydrolipoyl transacylase): M5D45_21155.
  Phosphatidylcholine <=> Phosphatidate. Phosphatidylcholine + H2O <=> Phosphatidate + Choline (R01310, EC 3.1.4.4). Catalysed by phospholipase D1/2: M5D45_24140.
  D-Phenylalanine <=> Phenylpyruvate. D-Phenylalanine + H2O + Quinone <=> Phenylpyruvate + Ammonia + Hydroquinone (R01374, EC 1.4.5.1). Catalysed by D-amino-acid dehydrogenase: M5D45_03470, M5D45_03690, M5D45_07030, M5D45_27725.
  Phenylpyruvate <=> 2-Hydroxyphenylacetate. Phenylpyruvate + Oxygen <=> 2-Hydroxyphenylacetate + CO2 (R01372, EC 1.13.11.27). Catalysed by 4-hydroxyphenylpyruvate dioxygenase: hppD.
  D-Phenylalanine <=> Phenylpyruvate. D-Phenylalanine + 2-Oxoglutarate <=> Phenylpyruvate + D-Glutamate (R01582, EC 2.6.1.21). Catalysed by D-alanine transaminase: M5D45_11000.
  2-Phenylacetamide <=> Phenylacetic acid. 2-Phenylacetamide + H2O <=> Phenylacetic acid + Ammonia (R02540, EC 3.5.1.4). Catalysed by amidase: M5D45_02705, M5D45_06400, M5D45_07830, M5D45_20545, M5D45_24485.
  3-Fumarylpyruvate <=> Fumarate + Pyruvate. 3-Fumarylpyruvate + H2O <=> Fumarate + Pyruvate (R01085, EC 3.7.1.20). Catalysed by fumarylpyruvate hydrolase: M5D45_01575, M5D45_05665, M5D45_26000.
  L-Phenylalanine <=> L-Tyrosine. Tetrahydrobiopterin + L-Phenylalanine + Oxygen <=> Dihydrobiopterin + L-Tyrosine + H2O (R01795, EC 1.14.16.1). Catalysed by phenylalanine-4-hydroxylase: phhA (M5D45_17300).
  Mandelonitrile <=> Prunasin. Prunasin + H2O <=> Mandelonitrile + D-Glucose (R02558, EC 3.2.1.21). Catalysed by beta-glucosidase: bglX (M5D45_26570).
  Prunasin <=> Amygdalin. Prunasin + D-Glucose <=> Amygdalin + H2O (R02985, EC 3.2.1.21). Catalysed by beta-glucosidase: bglX.
  Quercetin <=> Isoquercitrin. Isoquercitrin + H2O <=> Quercetin + beta-D-Glucose (R13065, EC 3.2.1.21). Catalysed by beta-glucosidase: bglX.
  Itaconate <=> Itaconyl-CoA. ATP + Itaconate + CoA <=> ADP + Orthophosphate + Itaconyl-CoA (R02404, EC 6.2.1.5). Catalysed by succinyl-CoA synthetase alpha subunit: sucD; succinyl-CoA synthetase beta subunit: sucC.
  Itaconate <=> Itaconyl-CoA. Succinyl-CoA + Itaconate <=> Succinate + Itaconyl-CoA (R02407, EC 2.8.3.-). Catalysed by itaconate CoA-transferase: M5D45_27435.
  Glycerone phosphate <=> Methylglyoxal. Glycerone phosphate <=> Methylglyoxal + Orthophosphate (R01016, EC 4.2.3.3). Catalysed by methylglyoxal synthase: M5D45_03915.
  GTP <=> Guanosine 3'-diphosphate 5'-triphosphate. ATP + GTP <=> AMP + Guanosine 3'-diphosphate 5'-triphosphate (R00429, EC 2.7.6.5). Catalysed by GTP pyrophosphokinase: M5D45_05865; GTP diphosphokinase / guanosine-3',5'-bis(diphosphate) 3'-diphosphatase: M5D45_04045.
  Guanosine 3'-diphosphate 5'-triphosphate <=> Guanosine 3',5'-bis(diphosphate). Guanosine 3'-diphosphate 5'-triphosphate + H2O <=> Guanosine 3',5'-bis(diphosphate) + Orthophosphate (R03409, EC 3.6.1.11, 3.6.1.40). Catalysed by exopolyphosphatase / guanosine-5'-triphosphate,3'-diphosphate pyrophosphatase: ppx (M5D45_10665).
  Guanosine 3',5'-bis(diphosphate) <=> GDP. Guanosine 3',5'-bis(diphosphate) + H2O <=> GDP + Diphosphate (R00336, EC 3.1.7.2). Catalysed by GTP diphosphokinase / guanosine-3',5'-bis(diphosphate) 3'-diphosphatase: M5D45_04045.
  GDP <=> GTP. GTP + Pyruvate <=> GDP + Phosphoenolpyruvate (R00430, EC 2.7.1.40). Catalysed by pyruvate kinase: pyk.
  Guanine <=> GMP. GMP + Diphosphate <=> Guanine + 5-Phospho-alpha-D-ribose 1-diphosphate (R01229, EC 2.4.2.8). Catalysed by hypoxanthine phosphoribosyltransferase: M5D45_14540.
  Xanthine <=> Xanthosine 5'-phosphate. Xanthosine 5'-phosphate + Diphosphate <=> Xanthine + 5-Phospho-alpha-D-ribose 1-diphosphate (R02142, EC 2.4.2.8). Catalysed by hypoxanthine phosphoribosyltransferase: M5D45_14540.
  Xanthosine 5'-phosphate <=> Xanthosine. Xanthosine 5'-phosphate + H2O <=> Xanthosine + Orthophosphate (R02719, EC 3.1.3.5). Catalysed by 5'/3'-nucleotidase: surE.
  Xanthosine <=> Xanthine. Xanthosine + Orthophosphate <=> Xanthine + alpha-D-Ribose 1-phosphate (R02297, EC 2.4.2.1). Catalysed by purine/pyrimidine-nucleoside phosphorylase: M5D45_13865.
  dGTP <=> dGMP. dGTP + H2O <=> dGMP + Diphosphate (R01855, EC 3.6.1.-). Catalysed by XTP/dITP diphosphohydrolase: rdgB (M5D45_04010).
  dGTP <=> Deoxyguanosine. dGTP + H2O <=> Deoxyguanosine + Triphosphate (R01856, EC 3.1.5.1). Catalysed by dGTPase: M5D45_15470.
  Deoxyguanosine <=> dGMP. dGMP + H2O <=> Deoxyguanosine + Orthophosphate (R01968, EC 3.1.3.5). Catalysed by 5'/3'-nucleotidase: surE.
  Dihydrofolate <=> Folate. Dihydrofolate + NAD+ <=> Folate + NADH + H+ (R02235, EC 1.5.1.3). Catalysed by dihydrofolate reductase: M5D45_11945.
  Folate <=> Tetrahydrofolate. Tetrahydrofolate + 2 NAD+ <=> Folate + 2 NADH + 2 H+ (R00937, EC 1.5.1.3). Catalysed by dihydrofolate reductase: M5D45_11945.
  Tetrahydrofolate <=> 10-Formyltetrahydrofolate. 10-Formyltetrahydrofolate + H2O <=> Formate + Tetrahydrofolate (R00944, EC 3.5.1.10). Catalysed by formyltetrahydrofolate deformylase: purU (M5D45_10940).
  Folinic acid <=> 5,10-Methenyltetrahydrofolate. ATP + Folinic acid + H+ <=> ADP + Orthophosphate + 5,10-Methenyltetrahydrofolate (R02301, EC 6.3.3.2). Catalysed by 5-formyltetrahydrofolate cyclo-ligase: M5D45_01040.
  Tetrahydrofolate <=> 10-Formyltetrahydrofolate. L-Methionyl-tRNA + 10-Formyltetrahydrofolate <=> Tetrahydrofolate + N-Formylmethionyl-tRNA (R03940, EC 2.1.2.9). Catalysed by methionyl-tRNA formyltransferase: M5D45_22640.
  Tetrahydrofolate <=> 5,10-Methenyltetrahydrofolate. 5'-Phosphoribosylglycinamide + 5,10-Methenyltetrahydrofolate + H2O <=> 5'-Phosphoribosyl-N-formylglycinamide + Tetrahydrofolate (R04326, EC 2.1.2.2). Catalysed by phosphoribosylglycinamide formyltransferase 1: purN.
  Folate <=> Tetrahydrofolate. Tetrahydrofolate + 2 NADP+ <=> Folate + 2 NADPH + 2 H+ (R00940, EC 1.5.1.3). Catalysed by dihydrofolate reductase: M5D45_11945.
  Dihydrofolate <=> Folate. Dihydrofolate + NADP+ <=> Folate + NADPH + H+ (R02236, EC 1.5.1.3). Catalysed by dihydrofolate reductase: M5D45_11945.
  L-Methionine <=> Methanethiol. O-Acetyl-L-homoserine + Methanethiol <=> L-Methionine + Acetate (R00651, EC 2.5.1.49). Catalysed by O-acetylhomoserine (thiol)-lyase: M5D45_05760.
  Methanethiol <=> Hydrogen sulfide. Methanethiol + Oxygen + H2O <=> Hydrogen sulfide + Formaldehyde + Hydrogen peroxide (R01851, EC 1.8.3.4). Catalysed by methanethiol oxidase: M5D45_27860.
  Thiosulfate <=> Sulfite. Thiosulfate + Cyanide ion <=> Sulfite + Thiocyanate (R01931, EC 2.8.1.1). Catalysed by thiosulfate/3-mercaptopyruvate sulfurtransferase: M5D45_12130.
  AMP <=> Adenine. AMP + H2O <=> Adenine + D-Ribose 5-phosphate (R00182, EC 3.2.2.4). Catalysed by AMP nucleosidase: M5D45_18105.
  AMP <=> Adenosine. ATP + Adenosine <=> ADP + AMP (R00185, EC 2.7.1.20). Catalysed by adenosine kinase: M5D45_14435.
  Adenosine <=> Adenine. Adenosine + Orthophosphate <=> Adenine + alpha-D-Ribose 1-phosphate (R01561, EC 2.4.2.1). Catalysed by purine-nucleoside/S-methyl-5'-thioadenosine phosphorylase / adenosine deaminase: pgeF; purine/pyrimidine-nucleoside phosphorylase: M5D45_13865.
  AMP <=> Adenine. AMP + Diphosphate <=> Adenine + 5-Phospho-alpha-D-ribose 1-diphosphate (R00190, EC 2.4.2.7). Catalysed by adenine phosphoribosyltransferase: M5D45_01740.
  3',5'-Cyclic AMP <=> AMP. 3',5'-Cyclic AMP + H2O <=> AMP (R00191, EC 3.1.4.53). Catalysed by 3',5'-cyclic-AMP phosphodiesterase: M5D45_25220.
  dATP <=> dADP. dATP + Pyruvate <=> dADP + Phosphoenolpyruvate (R01138, EC 2.7.1.40). Catalysed by pyruvate kinase: pyk.
  dADP <=> dAMP. ATP + dAMP <=> ADP + dADP (R01547, EC 2.7.4.3). Catalysed by adenylate kinase: adk.
  dAMP <=> Deoxyadenosine. dAMP + H2O <=> Deoxyadenosine + Orthophosphate (R02088, EC 3.1.3.5). Catalysed by 5'/3'-nucleotidase: surE.
  Methanesulfonic acid <=> Sulfite. Methanesulfonic acid + Reduced FMN + Oxygen <=> FMN + Sulfite + H2O + Formaldehyde (R10206, EC 1.14.14.34, 1.14.14.5). Catalysed by FMN reductase: msuE (M5D45_24495); alkanesulfonate monooxygenase: ssuD (M5D45_09120), M5D45_10855.
  L-Methionine <=> L-Methionine S-oxide. L-Methionine + Thioredoxin disulfide + H2O <=> L-Methionine S-oxide + Thioredoxin (R02025, EC 1.8.4.14). Catalysed by L-methionine (R)-S-oxide reductase: M5D45_25625.
  Cob(I)yrinate a,c diamide <=> Adenosyl cobyrinate a,c diamide. Cob(I)yrinate a,c diamide + ATP <=> Adenosyl cobyrinate a,c diamide + Triphosphate (R05220, EC 2.5.1.17). Catalysed by cob(I)alamin adenosyltransferase: M5D45_13980; cob(I)alamin adenosyltransferase: cobO.
  1-(5'-Phosphoribosyl)-5-amino-4-imidazolecarboxamide <=> 5-Amino-4-imidazolecarboxyamide. 1-(5'-Phosphoribosyl)-5-amino-4-imidazolecarboxamide + Diphosphate <=> 5-Amino-4-imidazolecarboxyamide + 5-Phospho-alpha-D-ribose 1-diphosphate (R04378, EC 2.4.2.7). Catalysed by adenine phosphoribosyltransferase: M5D45_01740.
  Hypoxanthine <=> Adenine. Adenine + H2O <=> Hypoxanthine + Ammonia (R01244, EC 3.5.4.2). Catalysed by adenine deaminase: M5D45_04415.
  IMP <=> Hypoxanthine. IMP + Diphosphate <=> Hypoxanthine + 5-Phospho-alpha-D-ribose 1-diphosphate (R01132, EC 2.4.2.8). Catalysed by hypoxanthine phosphoribosyltransferase: M5D45_14540.
  Dimethylallyl diphosphate <=> tRNA containing 6-isopentenyladenosine. Dimethylallyl diphosphate + tRNA adenine <=> Diphosphate + tRNA containing 6-isopentenyladenosine (R01122, EC 2.5.1.75). Catalysed by tRNA dimethylallyltransferase: miaA (M5D45_13905).
  3-Methyl-2-oxobutanoic acid <=> L-Valine. L-Valine + Pyruvate <=> 3-Methyl-2-oxobutanoic acid + L-Alanine (R01215, EC 2.6.1.66). Catalysed by alanine-synthesizing transaminase: M5D45_09215.
  3-Methyl-2-oxobutanoic acid <=> [Dihydrolipoyllysine-residue (2-methylpropanoyl)transferase] S-(2-methylpropanoyl)dihydrolipoyllysine. 3-Methyl-2-oxobutanoic acid + Enzyme N6-(lipoyl)lysine <=> [Dihydrolipoyllysine-residue (2-methylpropanoyl)transferase] S-(2-methylpropanoyl)dihydrolipoyllysine + CO2 (R01701, EC 1.2.4.4). Catalysed by 2-oxoisovalerate dehydrogenase E1 component subunit alpha: pdhA; 2-oxoisovalerate dehydrogenase E1 component subunit beta: M5D45_21160.
  2-Oxobutanoate <=> 2-(alpha-Hydroxypropyl)thiamine diphosphate. 2-Oxobutanoate + Thiamin diphosphate <=> 2-(alpha-Hydroxypropyl)thiamine diphosphate + CO2 (R10996, EC 1.2.4.4). Catalysed by 2-oxoisovalerate dehydrogenase E1 component subunit alpha: pdhA; 2-oxoisovalerate dehydrogenase E1 component subunit beta: M5D45_21160.
  2-(alpha-Hydroxypropyl)thiamine diphosphate <=> Enzyme N6-(S-propyldihydrolipoyl)lysine. 2-(alpha-Hydroxypropyl)thiamine diphosphate + Enzyme N6-(lipoyl)lysine <=> Enzyme N6-(S-propyldihydrolipoyl)lysine + Thiamin diphosphate (R10997, EC 1.2.4.4). Catalysed by 2-oxoisovalerate dehydrogenase E1 component subunit alpha: pdhA; 2-oxoisovalerate dehydrogenase E1 component subunit beta: M5D45_21160.
  (S)-3-Methyl-2-oxopentanoic acid <=> [Dihydrolipoyllysine-residue (2-methylpropanoyl)transferase] S-(2-methylbutanoyl)dihydrolipoyllysine. (S)-3-Methyl-2-oxopentanoic acid + Enzyme N6-(lipoyl)lysine <=> [Dihydrolipoyllysine-residue (2-methylpropanoyl)transferase] S-(2-methylbutanoyl)dihydrolipoyllysine + CO2 (R04225, EC 1.2.4.4). Catalysed by 2-oxoisovalerate dehydrogenase E1 component subunit alpha: pdhA; 2-oxoisovalerate dehydrogenase E1 component subunit beta: M5D45_21160.
  (S)-2-Methylbutanoyl-CoA <=> [Dihydrolipoyllysine-residue (2-methylpropanoyl)transferase] S-(2-methylbutanoyl)dihydrolipoyllysine. (S)-2-Methylbutanoyl-CoA + Enzyme N6-(dihydrolipoyl)lysine <=> CoA + [Dihydrolipoyllysine-residue (2-methylpropanoyl)transferase] S-(2-methylbutanoyl)dihydrolipoyllysine (R03174, EC 2.3.1.168). Catalysed by 2-oxoisovalerate dehydrogenase E2 component (dihydrolipoyl transacylase): M5D45_21155.
  D-Fructose 1-phosphate <=> Glycerone phosphate. D-Fructose 1-phosphate <=> Glycerone phosphate + D-Glyceraldehyde (R02568, EC 4.1.2.13). Catalysed by fructose-bisphosphate aldolase, class I: M5D45_25255; fructose-bisphosphate aldolase, class II: fba.
  D-Mannose <=> D-Mannose 6-phosphate. Protein N(pi)-phospho-L-histidine + D-Mannose <=> Protein histidine + D-Mannose 6-phosphate (R02630, EC 2.7.1.191). Catalysed by mannose PTS system EIIA component: M5D45_01395.
  alpha-D-Glucose <=> beta-D-Glucose (R01602, EC 5.1.3.3). Catalysed by aldose 1-epimerase: M5D45_04325.
  beta-D-Glucose <=> beta-D-Glucose 6-phosphate. ATP + beta-D-Glucose <=> ADP + beta-D-Glucose 6-phosphate (R01600, EC 2.7.1.2). Catalysed by glucokinase: M5D45_28910.
  CTP <=> CMP. CTP + H2O <=> CMP + Diphosphate (R00515, EC 3.6.1.-). Catalysed by nucleoside triphosphate pyrophosphatase: M5D45_03855.
  CMP <=> Cytidine. CMP + H2O <=> Cytidine + Orthophosphate (R00511, EC 3.1.3.5). Catalysed by 5'/3'-nucleotidase: surE.
  Uracil <=> Cytosine. Cytosine + H2O <=> Uracil + Ammonia (R00974, EC 3.5.4.1). Catalysed by cytosine/creatinine deaminase: M5D45_22735.
  Cytidine <=> Cytosine. Cytidine + Orthophosphate <=> Cytosine + alpha-D-Ribose 1-phosphate (R02296, EC 2.4.2.2). Catalysed by purine/pyrimidine-nucleoside phosphorylase: M5D45_13865.
  CDP <=> CMP. ATP + CMP <=> ADP + CDP (R00512, EC 2.7.4.25). Catalysed by CMP/dCMP kinase: cmk (M5D45_03585).
  dCTP <=> dUTP. dCTP + H2O <=> dUTP + Ammonia (R02325, EC 3.5.4.13). Catalysed by dCTP deaminase: dcd (M5D45_13035).
  dUDP <=> dUMP. ATP + dUMP <=> ADP + dUDP (R02098, EC 2.7.4.9). Catalysed by dTMP kinase: tmk.
  D-Lysine <=> 6-Amino-2-oxohexanoate. D-Lysine + 2-Oxo acid <=> 6-Amino-2-oxohexanoate + D-Amino acid (R02851, EC 2.6.1.21). Catalysed by D-alanine transaminase: M5D45_11000.
  L-Pipecolate <=> Delta1-Piperideine-2-carboxylate. L-Pipecolate + NAD+ <=> Delta1-Piperideine-2-carboxylate + NADH + H+ (R02201, EC 1.5.1.1). Catalysed by 1-piperideine-2-carboxylate/1-pyrroline-2-carboxylate reductase [NAD(P)H]: M5D45_17265.
  D-Serine <=> Pyruvate. D-Serine <=> Pyruvate + Ammonia (R00221, EC 4.3.1.18). Catalysed by D-serine dehydratase: M5D45_21785.
  L-Serine <=> Dehydroalanine. L-Serine <=> Dehydroalanine + H2O (R00590, EC 4.3.1.17). Catalysed by L-serine dehydratase: M5D45_17005.
  L-Serine <=> 5,10-Methylenetetrahydromethanopterin. L-Serine + 5,6,7,8-Tetrahydromethanopterin <=> 5,10-Methylenetetrahydromethanopterin + Glycine + H2O (R09099, EC 2.1.2.1). Catalysed by glycine hydroxymethyltransferase: M5D45_12570.
  D-Glycerate <=> 2-Hydroxy-3-oxopropanoate. D-Glycerate + NAD+ <=> 2-Hydroxy-3-oxopropanoate + NADH + H+ (R01745, EC 1.1.1.60). Catalysed by 2-hydroxy-3-oxopropionate reductase: M5D45_08150, M5D45_13420, glxR (M5D45_16685).
  D-Glycerate <=> 2-Hydroxy-3-oxopropanoate. D-Glycerate + NADP+ <=> 2-Hydroxy-3-oxopropanoate + NADPH + H+ (R01747, EC 1.1.1.60). Catalysed by 2-hydroxy-3-oxopropionate reductase: M5D45_08150, M5D45_13420, glxR.
  Chitin <=> N-Acetyl-D-glucosamine. Chitin + H2O <=> N-Acetyl-D-glucosamine + Chitin (R01206, EC 3.2.1.14). Catalysed by chitinase: M5D45_26625.
  N-Acetyl-D-glucosamine <=> N-Acetyl-alpha-D-glucosamine 1-phosphate. N-Acetyl-D-glucosamine + ATP <=> N-Acetyl-alpha-D-glucosamine 1-phosphate + ADP (R08968, EC 2.7.1.162, 2.7.1.-). Catalysed by N-acetylmuramate 1-kinase: M5D45_02355.
  Chitin <=> Chitobiose. Chitin + H2O <=> Chitobiose + Chitin (R02334, EC 3.2.1.14). Catalysed by chitinase: M5D45_26625.
  Chitobiose <=> N-Acetyl-D-glucosamine. Chitobiose + H2O <=> 2 N-Acetyl-D-glucosamine (R00022, EC 3.2.1.52). Catalysed by beta-N-acetylhexosaminidase: nagZ (M5D45_11235).
  Uroporphyrinogen I <=> Coproporphyrinogen I. Uroporphyrinogen I <=> Coproporphyrinogen I + 4 CO2 (R04972, EC 4.1.1.37). Catalysed by uroporphyrinogen decarboxylase: hemE.
  Protoporphyrin <=> Magnesium protoporphyrin. ATP + Protoporphyrin + Magnesium cation + H2O <=> ADP + Orthophosphate + Magnesium protoporphyrin + 2 H+ (R03877, EC 6.6.1.1). Catalysed by magnesium chelatase subunit I: M5D45_21520.
  Heme <=> Heme O. Heme + H2O + trans,trans-Farnesyl diphosphate <=> Heme O + Diphosphate (R07411, EC 2.5.1.141). Catalysed by heme o synthase: cyoE (M5D45_01535).
  Heme O <=> Heme A. Heme O + H2O + 2 Acceptor <=> Heme A + 2 Reduced acceptor (R07412, EC 1.17.99.9). Catalysed by heme a synthase: M5D45_01530.
  L-Proline <=> 1-Pyrroline-2-carboxylate. L-Proline + NAD+ <=> 1-Pyrroline-2-carboxylate + NADH + H+ (R01246, EC 1.5.1.1). Catalysed by 1-piperideine-2-carboxylate/1-pyrroline-2-carboxylate reductase [NAD(P)H]: M5D45_17265.
  L-Proline <=> 1-Pyrroline-2-carboxylate. L-Proline + NADP+ <=> 1-Pyrroline-2-carboxylate + NADPH + H+ (R01249, EC 1.5.1.1). Catalysed by 1-piperideine-2-carboxylate/1-pyrroline-2-carboxylate reductase [NAD(P)H]: M5D45_17265.
  L-Proline <=> Hydroxyproline. L-Proline + 2-Oxoglutarate + Oxygen <=> Hydroxyproline + Succinate + CO2 (R01252, EC 1.14.11.2). Catalysed by prolyl 4-hydroxylase: M5D45_14545, M5D45_23885.
  Hydroxyproline <=> L-1-Pyrroline-3-hydroxy-5-carboxylate. Hydroxyproline + NAD+ <=> L-1-Pyrroline-3-hydroxy-5-carboxylate + NADH + H+ (R03291, EC 1.5.1.2). Catalysed by pyrroline-5-carboxylate reductase: proC.
  Hydroxyproline <=> L-1-Pyrroline-3-hydroxy-5-carboxylate. Hydroxyproline + NADP+ <=> L-1-Pyrroline-3-hydroxy-5-carboxylate + NADPH + H+ (R03293, EC 1.5.1.2). Catalysed by pyrroline-5-carboxylate reductase: proC.
  alpha-D-Ribose 1-phosphate <=> D-Ribose 5-phosphate (R01057, EC 5.4.2.2). Catalysed by phosphomannomutase / phosphoglucomutase: M5D45_12790.
  UMP <=> UTP. UTP + H2O <=> UMP + Diphosphate (R00662, EC 3.6.1.-). Catalysed by nucleoside triphosphate pyrophosphatase: M5D45_03855; UTP pyrophosphatase: M5D45_15180.
  UMP <=> Uridine. UMP + H2O <=> Uridine + Orthophosphate (R00963, EC 3.1.3.5). Catalysed by 5'/3'-nucleotidase: surE.
  UMP <=> Uracil. UMP + Diphosphate <=> Uracil + 5-Phospho-alpha-D-ribose 1-diphosphate (R00966, EC 2.4.2.9). Catalysed by uracil phosphoribosyltransferase: upp (M5D45_03895), upp (M5D45_22705); pyrimidine operon attenuation protein / uracil phosphoribosyltransferase: pyrR (M5D45_12955).
  Thiamin diphosphate <=> Thiamin monophosphate. Thiamin diphosphate + H2O <=> Thiamin monophosphate + Orthophosphate (R00615, EC 3.6.1.-). Catalysed by ribosome biogenesis GTPase / thiamine phosphate phosphatase: rsgA.
  Thiamin diphosphate <=> Thiamin triphosphate. Thiamin diphosphate + ADP <=> Thiamin triphosphate + AMP (R11319, EC 2.7.4.3). Catalysed by adenylate kinase: adk.
  1-Phosphatidyl-D-myo-inositol <=> Inositol 1-phosphate. 1-Phosphatidyl-D-myo-inositol + H2O <=> Inositol 1-phosphate + 1,2-Diacyl-sn-glycerol (R03332, EC 3.1.4.3). Catalysed by phospholipase C: M5D45_21575, M5D45_26660.
  Inositol 1-phosphate <=> myo-Inositol. Inositol 1-phosphate + H2O <=> myo-Inositol + Orthophosphate (R01185, EC 3.1.3.25). Catalysed by myo-inositol-1(or 4)-monophosphatase: M5D45_05365.
  Menaquinone <=> Menaquinol. Menaquinone + H+ + NADH <=> Menaquinol + NAD+ (R02964, EC 1.6.5.2). Catalysed by NAD(P)H dehydrogenase (quinone): M5D45_17575; NAD(P)H dehydrogenase (quinone): wrbA (M5D45_05740), wrbA (M5D45_20105), M5D45_28770.
  4-Hydroxybenzoate <=> 3,4-Dihydroxybenzoate. 4-Hydroxybenzoate + Oxygen + NADPH + H+ <=> 3,4-Dihydroxybenzoate + NADP+ + H2O (R01298, EC 1.14.13.2). Catalysed by p-hydroxybenzoate 3-monooxygenase: pobA (M5D45_20645).
  2-Polyprenyl-6-methoxyphenol <=> 2-Polyprenyl-6-methoxy-1,4-benzoquinone. 2-Polyprenyl-6-methoxyphenol + Oxygen <=> 2-Polyprenyl-6-methoxy-1,4-benzoquinone + H2O (R08773, EC 1.14.13.-). Catalysed by 2-octaprenyl-6-methoxyphenol hydroxylase: M5D45_02325.
  2-Polyprenyl-6-methoxy-1,4-benzoquinone <=> 2-Polyprenyl-3-methyl-6-methoxy-1,4-benzoquinone. 2-Polyprenyl-6-methoxy-1,4-benzoquinone + S-Adenosyl-L-methionine <=> 2-Polyprenyl-3-methyl-6-methoxy-1,4-benzoquinone + S-Adenosyl-L-homocysteine (R08774). Catalysed by demethylmenaquinone methyltransferase / 2-methoxy-6-polyprenyl-1,4-benzoquinol methylase: ubiE.
  2-Polyprenyl-3-methyl-6-methoxy-1,4-benzoquinone <=> 2-Polyprenyl-3-methyl-5-hydroxy-6-methoxy-1,4-benzoquinone. 2-Polyprenyl-3-methyl-6-methoxy-1,4-benzoquinone + Reduced acceptor + Oxygen <=> 2-Polyprenyl-3-methyl-5-hydroxy-6-methoxy-1,4-benzoquinone + Acceptor + H2O (R08775, EC 1.14.13.-). Catalysed by 3-demethoxyubiquinol 3-hydroxylase: coq7.
  Links Ubiquinol and Ubiquinone. 2 Ubiquinol + Oxygen + 4 H+ <=> 2 Ubiquinone + 2 H2O + 4 H+ (R11325, EC 7.1.1.7). Catalysed by cytochrome bd ubiquinol oxidase subunit II: M5D45_19570.
  Links Ubiquinol and Ubiquinone. 2 Ubiquinol + Oxygen + 8 H+ <=> 2 Ubiquinone + 2 H2O + 8 H+ (R11335, EC 7.1.1.3). Catalysed by cytochrome o ubiquinol oxidase subunit II: cyoA (M5D45_04700), cyoA (M5D45_13355), cyoA (M5D45_28050); cytochrome o ubiquinol oxidase subunit I: cyoB (M5D45_04705), cyoB (M5D45_13350), cyoB (M5D45_28055).
  meso-2,6-Diaminoheptanedioate <=> UDP-N-acetylmuramoyl-L-alanyl-gamma-D-glutamyl-meso-2,6-diaminopimelate. ATP + UDP-N-acetylmuramoyl-L-alanyl-D-glutamate + meso-2,6-Diaminoheptanedioate <=> ADP + Orthophosphate + UDP-N-acetylmuramoyl-L-alanyl-gamma-D-glutamyl-meso-2,6-diaminopimelate (R02788, EC 6.3.2.13). Catalysed by UDP-N-acetylmuramoyl-L-alanyl-D-glutamate--2,6-diaminopimelate ligase: M5D45_14735.
  UDP-N-acetylmuramoyl-L-alanyl-gamma-D-glutamyl-meso-2,6-diaminopimelate <=> UDP-N-acetylmuramoyl-L-alanyl-D-glutamyl-6-carboxy-L-lysyl-D-alanyl-D-alanine. ATP + UDP-N-acetylmuramoyl-L-alanyl-gamma-D-glutamyl-meso-2,6-diaminopimelate + D-Alanyl-D-alanine <=> ADP + Orthophosphate + UDP-N-acetylmuramoyl-L-alanyl-D-glutamyl-6-carboxy-L-lysyl-D-alanyl-D-alanine (R04617, EC 6.3.2.10). Catalysed by UDP-N-acetylmuramoyl-tripeptide--D-alanyl-D-alanine ligase: murF (M5D45_14730).
  UDP-N-acetylmuramoyl-L-alanyl-D-glutamyl-6-carboxy-L-lysyl-D-alanyl-D-alanine <=> Undecaprenyl-diphospho-N-acetylmuramoyl-L-alanyl-D-glutamyl-meso-2,6-diaminopimeloyl-D-alanyl-D-alanine. UDP-N-acetylmuramoyl-L-alanyl-D-glutamyl-6-carboxy-L-lysyl-D-alanyl-D-alanine + di-trans,poly-cis-Undecaprenyl phosphate <=> UMP + Undecaprenyl-diphospho-N-acetylmuramoyl-L-alanyl-D-glutamyl-meso-2,6-diaminopimeloyl-D-alanyl-D-alanine (R05630, EC 2.7.8.13). Catalysed by phospho-N-acetylmuramoyl-pentapeptide-transferase: mraY (M5D45_14725).
  Undecaprenyl-diphospho-N-acetylmuramoyl-L-alanyl-D-glutamyl-meso-2,6-diaminopimeloyl-D-alanyl-D-alanine <=> Undecaprenyl-diphospho-N-acetylmuramoyl-(N-acetylglucosamine)-L-alanyl-D-glutamyl-meso-2,6-diaminopimeloyl-D-alanyl-D-alanine. Undecaprenyl-diphospho-N-acetylmuramoyl-L-alanyl-D-glutamyl-meso-2,6-diaminopimeloyl-D-alanyl-D-alanine + UDP-N-acetyl-alpha-D-glucosamine <=> Undecaprenyl-diphospho-N-acetylmuramoyl-(N-acetylglucosamine)-L-alanyl-D-glutamyl-meso-2,6-diaminopimeloyl-D-alanyl-D-alanine + UDP (R05032, EC 2.4.1.227). Catalysed by UDP-N-acetylglucosamine--N-acetylmuramyl-(pentapeptide) pyrophosphoryl-undecaprenol N-acetylglucosamine transferase: murG (M5D45_14710).
  alpha,alpha-Trehalose <=> D-Glucose. alpha,alpha-Trehalose + H2O <=> 2 D-Glucose (R00010, EC 3.2.1.28). Catalysed by alpha,alpha-trehalase: treF (M5D45_20605).
  UDP-glucose <=> alpha,alpha'-Trehalose 6-phosphate. UDP-glucose + alpha-D-Glucose 6-phosphate <=> UDP + alpha,alpha'-Trehalose 6-phosphate (R02737, EC 2.4.1.15). Catalysed by trehalose 6-phosphate synthase: M5D45_01895.
  alpha,alpha'-Trehalose 6-phosphate <=> alpha,alpha-Trehalose. alpha,alpha'-Trehalose 6-phosphate + H2O <=> alpha,alpha-Trehalose + Orthophosphate (R02778, EC 3.1.3.12). Catalysed by trehalose 6-phosphate phosphatase: otsB (M5D45_01885).
